One subsystem of Gut microbiome atlas model msp_0412, a genome-scale metabolic model of [Bacteroides] sp. CAG:144 (metagenomic species pangenome msp_0412): 3 reactions.
The model file names no subsystems; reactions are grouped by the subsystem or pathway that their identifiers have in BiGG, VMH, KEGG or MetaCyc, so a group may be only a fragment of its pathway.

- PPi + Biotinyl-5-AMP => ATP + H+ + BIOT in the cytosol. Biotin:CoA ligase (AMP-forming) (EC 6.2.1.11, 6.3.4.9, 6.3.4.10, 6.3.4.11, 6.3.4.15), no gene assigned.
- L-Alanine + H+ + Pimeloyl-CoA => CoA + CO2 + 8-Amino-7-oxononanoate in the cytosol. 6-Carboxyhexanoyl-CoA:L-alanine C-carboxyhexanoyltransferase (EC 2.3.1.47), no gene assigned.
- Biotinyl-5-AMP + Apo-[carboxylase] => AMP + Holo-[carboxylase] in the cytosol. Biotinyl-5'-AMP:apo-[carboxylase] ligase (AMP-forming) (EC 6.3.4.9, 6.3.4.10, 6.3.4.11, 6.3.4.15), no gene assigned.

Subsystem: Biotin metabolism